# Cardiolipin Biosynthesis CL(a-13:0/i-19:0/i-15:0/i-15:0) (SMP0047684, PW048590)

Organism: Homo sapiens
Category: Disease

## Summary
Cardiolipin (CL) is an important component of the inner mitochondrial membrane where it constitutes about 20% of the total lipid composition. It is essential for the optimal function of numerous enzymes that are involved in mitochondrial energy metabolism. (Wikipedia) Cardiolipin biosynthesis occurs mainly in the mitochondria, but there also exists an alternative synthesis route for CDP-diacylglycerol that takes place in the endoplasmic reticulum. This second route may supplement this pathway. All membrane-localized enzymes are coloured dark green in the image. First, dihydroxyacetone phosphate (or glycerone phosphate) from glycolysis is used by the cytosolic enzyme glycerol-3-phosphate dehydrogenase [NAD(+)] to synthesize sn-glycerol 3-phosphate. Second, the mitochondrial outer membrane enzyme glycerol-3-phosphate acyltransferase esterifies an acyl-group to the sn-1 position of sn-glycerol 3-phosphate to form 1-acyl-sn-glycerol 3-phosphate (lysophosphatidic acid or LPA). Third, the enzyme 1-acyl-sn-glycerol-3-phosphate acyltransferase converts LPA into phosphatidic acid (PA or 1,2-diacyl-sn-glycerol 3-phosphate) by esterifying an acyl-group to the sn-2 position of the glycerol backbone. PA is then transferred to the inner mitochondrial membrane to continue cardiolipin synthesis. Fourth, magnesium-dependent phosphatidate cytidylyltransferase catalyzes the conversion of PA into CDP-diacylglycerol. Fifth, CDP-diacylglycerol--glycerol-3-phosphate 3-phosphatidyltransferase synthesizes phosphatidylglycerophosphate (PGP). Sixth, phosphatidylglycerophosphatase and protein-tyrosine phosphatase dephosphorylates PGP to form phosphatidylglycerol (PG). Last, cardiolipin synthase catalyzes the synthesis of cardiolipin by transferring a phosphatidyl group from a second CDP-diacylglycerol to PG. It requires a divalent metal cation cofactor. Newly synthesized cardiolipins undergo remodeling, a process carried out by the enzyme tafazzin. A mutated tafazzin gene disrupts this post-synthetic remodeling and causes Barth syndrome (BTHS), an X-linked human disease (PMID: 16973164). BTHS patients seem to lack acyl specificity and consequently, many potential cardiolipin species can exist (PMID: 16226238).

## Reactions
1. NADH + Dihydroxyacetone phosphate + Hydrogen Ion => NAD + Glycerol 3-phosphate; enzyme: Glycerol-3-phosphate dehydrogenase [NAD(+)], cytoplasmic (GPD1)
2. Anteisotridecanoyl-CoA + Glycerol 3-phosphate => Coenzyme A + LPA(a-13:0/0:0); enzyme: Glycerol-3-phosphate acyltransferase 1, mitochondrial (GPAM)
3. LPA(a-13:0/0:0) + Isononadecanoyl-CoA => Coenzyme A + PA(a-13:0/i-19:0); enzyme: 1-acyl-sn-glycerol-3-phosphate acyltransferase epsilon (AGPAT5)
4. Cytidine triphosphate + PA(a-13:0/i-19:0) => CDP-DG(a-13:0/i-19:0) + Pyrophosphate; enzyme: Phosphatidate cytidylyltransferase 2 (CDS2); EC 2.7.7.41
5. CDP-DG(a-13:0/i-19:0) + Glycerol 3-phosphate => Cytidine monophosphate + PGP(a-13:0/i-19:0); enzyme: CDP-diacylglycerol--glycerol-3-phosphate 3-phosphatidyltransferase, mitochondrial (PGS1); EC 2.7.8.5
6. Water + PGP(a-13:0/i-19:0) => PG(a-13:0/i-19:0) + Phosphate; enzyme: Phosphatidylglycerophosphatase and protein-tyrosine phosphatase 1 (PTPMT1)
7. PG(a-13:0/i-19:0) + CDP-DG(i-15:0/i-15:0) => Cytidine monophosphate + CL(a-13:0/i-19:0/i-15:0/i-15:0); enzyme: Cardiolipin synthase (CRLS1)

## Linked pathways
Glycolysis via Dihydroxyacetone phosphate

## Proteins
Phosphatidate cytidylyltransferase 2 (CDS2, O95674); Cardiolipin synthase (CRLS1, Q9UJA2); CDP-diacylglycerol--glycerol-3-phosphate 3-phosphatidyltransferase, mitochondrial (PGS1, Q32NB8); Glycerol-3-phosphate acyltransferase 1, mitochondrial (GPAM, Q9HCL2); Glycerol-3-phosphate dehydrogenase [NAD(+)], cytoplasmic (GPD1, P21695); Phosphatidylglycerophosphatase and protein-tyrosine phosphatase 1 (PTPMT1, Q8WUK0); 1-acyl-sn-glycerol-3-phosphate acyltransferase epsilon (AGPAT5, Q9NUQ2)

## Metabolites
Anteisotridecanoyl-CoA; CDP-DG(a-13:0/i-19:0); CDP-DG(i-15:0/i-15:0); CL(a-13:0/i-19:0/i-15:0/i-15:0); Coenzyme A; Cytidine monophosphate; Cytidine triphosphate; Dihydroxyacetone phosphate; Glycerol 3-phosphate; Hydrogen Ion; Isononadecanoyl-CoA; LPA(a-13:0/0:0); NAD; NADH; PA(a-13:0/i-19:0); PG(a-13:0/i-19:0); PGP(a-13:0/i-19:0); Phosphate; Pyrophosphate; Water

## References
PMID 16678169, PMID 21173190, PMID 22409430, PMID 18238778, PMID 16460752, PMID 24549054, PMID 7772607, PMID 14702039, PMID 17974005